KBase model GCF_000012645.1: Phenylalanine, tyrosine and tryptophan biosynthesis
Organism: Prochlorococcus marinus str. MIT 9312
19 reactions and 17 genes.
The model file names no subsystems; reactions are grouped by the subsystem or pathway that their identifiers have in BiGG, VMH, KEGG or MetaCyc, so a group may be only a fragment of its pathway.

reaction | equation | compartment | EC | gene rule | PMID
L-arogenate:NADP+ oxidoreductase | NADP + Pretyrosine -> NADPH + CO2 + L-Tyrosine | cytosol | 1.3.1.78, 1.3.1.79 | PMT9312_RS08535 | -
ATP:shikimate 3-phosphotransferase | ATP + Shikimate <-> ADP + H+ + 3-phosphoshikimate | cytosol | 2.7.1.71 | PMT9312_RS00555 | -
Phosphoenolpyruvate:3-phosphoshikimate 5-O-(1-carboxyvinyl)-transferase | Phosphoenolpyruvate + 3-phosphoshikimate <-> Phosphate + 5-O--1-Carboxyvinyl-3-phosphoshikimate | cytosol | 2.5.1.19 | PMT9312_RS03145 | -
5-O-(1-Carboxyvinyl)-3-phosphoshikimate phosphate-lyase (chorismate-forming) | 5-O--1-Carboxyvinyl-3-phosphoshikimate -> Phosphate + Chorismate | cytosol | 4.2.3.5 | PMT9312_RS01140 | -
Chorismate pyruvate-lyase (amino-accepting) | L-Glutamine + Chorismate -> Pyruvate + L-Glutamate + H+ + Anthranilate | cytosol | 4.1.3.27 | PMT9312_RS00940 and PMT9312_RS08605 | -
N-(5-Phospho-D-ribosyl)anthranilate:pyrophosphate phosphoribosyl-transferase | Anthranilate + PRPP -> PPi + H+ + N-5-phosphoribosyl-anthranilate | cytosol | 2.4.2.18 | PMT9312_RS04340 | -
N-(5-Phospho-beta-D-ribosyl)anthranilate ketol-isomerase | N-5-phosphoribosyl-anthranilate <-> 1-(2-carboxyphenylamino)-1-deoxyribulose 5-phosphate | cytosol | 5.3.1.24 | PMT9312_RS02760 | -
1-(2-Carboxyphenylamino)-1-deoxy-D-ribulose-5-phosphate carboxy-lyase(cyclizing) | H+ + 1-(2-carboxyphenylamino)-1-deoxyribulose 5-phosphate -> H2O + CO2 + Indoleglycerol phosphate | cytosol | 4.1.1.48 | PMT9312_RS07190 | -
(1S,2R)-1-C-(indol-3-yl)glycerol 3-phosphate D-glyceraldehyde-3-phosphate-lyase | Indoleglycerol phosphate <-> Glyceraldehyde3-phosphate + indol | cytosol | 4.1.2.8, 4.2.1.20 | PMT9312_RS02940 and PMT9312_RS00840 | -
L-serine hydro-lyase (adding indole; L-tryptophan-forming) | L-Serine + indol -> H2O + L-Tryptophan | cytosol | 4.2.1.122, 4.2.1.20 | PMT9312_RS02940 and PMT9312_RS00840 | -
Chorismate pyruvatemutase | Chorismate -> Prephenate | cytosol | 5.4.99.5 | PMT9312_RS06625 | -
prephenate hydro-lyase (decarboxylating; phenylpyruvate-forming) | H+ + Prephenate -> H2O + CO2 + Phenylpyruvate | cytosol | 4.2.1.51, 4.2.1.91 | PMT9312_RS08225 | -
Prephenate:NADP+ oxidoreductase(decarboxylating) | NADP + Prephenate -> NADPH + CO2 + p-hydroxyphenylpyruvate | cytosol | 1.3.1.13 | - | -
chorismate pyruvate-lyase (amino-accepting; anthranilate-forming) | NH3 + Chorismate -> H2O + Pyruvate + H+ + Anthranilate | cytosol | 4.1.3.27 | PMT9312_RS00940 and PMT9312_RS08605 | -
Shikimate:NADP+ 3-oxidoreductase | NADP + Shikimate <-> NADPH + H+ + 3-Dehydroshikimate | cytosol | 1.1.1.25, 1.1.1.282 | PMT9312_RS09265 | -
Phosphoenolpyruvate:D-erythrose-4-phosphate C-(1-carboxyvinyl)transferase (phosphate hydrolysing, 2-carboxy-2-oxoethyl-forming) | H2O + Phosphoenolpyruvate + D-Erythrose4-phosphate -> Phosphate + DAHP | cytosol | 2.5.1.54, 4.1.2.15 | PMT9312_RS09235 | -
2-Dehydro-3-deoxy-D-arabino-heptonate 7-phosphate phosphate-lyase (cyclyzing) | DAHP -> Phosphate + 5-Dehydroquinate | cytosol | 4.2.3.4 | PMT9312_RS03500 | -
3-Dehydroquinate hydro-lyase | 5-Dehydroquinate -> H2O + 3-Dehydroshikimate | cytosol | 4.2.1.10 | PMT9312_RS01990 | -
L-arogenate:NAD+ oxidoreductase | NAD + Pretyrosine -> NADH + CO2 + L-Tyrosine | cytosol | 1.3.1.43, 1.3.1.79 | PMT9312_RS08535 | -

Genes: PMT9312_RS02940, PMT9312_RS00840, PMT9312_RS08535, PMT9312_RS00555, PMT9312_RS03500, PMT9312_RS00940, PMT9312_RS08605, PMT9312_RS06625, PMT9312_RS09265, PMT9312_RS08225, PMT9312_RS01140, PMT9312_RS02760, PMT9312_RS04340, PMT9312_RS03145, PMT9312_RS01990, PMT9312_RS09235, PMT9312_RS07190